A KEGG organism pathway
Organism: Bordetella holmesii 44057 (Prokaryotes > Bacteria > Betaproteobacteria > Bordetella)
The steps and any description are KEGG's general ones. This genome's genes are matched to them by orthology.
Only part of this genome's gene assignments is listed here.

Genes:
  secA (D558_2161): preprotein translocase, SecA subunit [K03070; EC 7.4.2.8]
  secB (D558_1138): protein-export chaperone SecB [K03071]
  secD (D558_2991): preprotein translocase subunit SecD [K03072]
  secE (D558_1386): preprotein translocase, SecE subunit [K03073]
  secF (D558_2990): preprotein translocase subunit SecF [K03074]
  secG (D558_0158): preprotein translocase, SecG subunit [K03075]
  secY (D558_1439): preprotein translocase, SecY subunit [K03076]
  ffh (D558_0604): signal recognition particle protein [K03106; EC 3.6.5.4]
  ftsY (D558_0393): signal recognition particle-docking protein FtsY [K03110]
  tatA (D558_1557): sec-independent protein translocase protein TatA [K03116]
  tatC (D558_1554): sec-independent protein translocase protein TatC [K03118]
  yajC (D558_2992): preprotein translocase, YajC subunit [K03210]
  yidC (D558_1355): membrane protein insertase, YidC/Oxa1 [K03217]
  D558_1875: outer membrane protein [K12340]

The pathway described above: Bacterial secretion system - Bordetella holmesii 44057
KEGG pathway bhm03070
Class: Environmental Information Processing > Membrane transport

Gram-negative bacteria secrete a wide range of proteins whose functions include biogenesis of organelles, such as pilli and flagella, nutrient acquisition, virulence, and efflux of drugs and other toxins. Six distinct secretion systems have been shown to mediate protein export through the inner and outer membranes of Gram-negative bacteria. These pathways are highly conserved throughout the Gram-negative bacterial species. In Gram-positive bacteria, secreted proteins are commonly translocated across the single membrane by the Sec pathway or the two-arginine (Tat) pathway.
